One subsystem of output_orthofinder_from_IAI1 (PaulineGHG/aucomana), a genome-scale metabolic model of an organism or community that the file does not name: 4 reactions and 7 genes.

- D-glycerate + ATP -> H+ + 3-phospho-D-glycerate + ADP in the cytosol. glycerate kinase I, encoded by (c0628) or (c3879).
- L-serine + a tetrahydrofolate <-> a 5,10-methylenetetrahydrofolate + glycine + H2O in the cytosol. serine hydroxymethyltransferase, encoded by c3073.
- glycine + a tetrahydrofolate + NAD+ <-> a 5,10-methylenetetrahydrofolate + ammonium + CO2 + NADH in the cytosol. aminomethyltransferase, tetrahydrofolate-dependent, encoded by (c3483) or (c3485).
- H2O + 2-phosphoglycolate -> glycolate + phosphate in the cytosol. phosphoglycolate phosphatase, encoded by (c4155) or (c2126).

Genes: c3483, c3485, c0628, c3879, c3073, c4155, c2126

Subsystem: photorespiration